Unassigned in Salmonella enterica subsp enterica serovar Montevideo str 19N
Subsystem of AGORA2 Salmonella enterica subsp enterica serovar Montevideo str 19N, a genome-scale metabolic model of Salmonella enterica subsp enterica serovar Montevideo str 19N, version 2.01. It holds 6 reactions and 14 genes.

1. Oxaloacetate Decarboxylase (OAADC), EC 1.1.1.38, 1.1.1.40, 4.1.1.-, 4.1.1.3
   H+ + Oxaloacetate → CO2 + Pyruvate  (cytosol)
   Genes: (SEEM19N_RS20555 or SEEM19N_RS16300) or (SEEM19N_RS20550 or SEEM19N_RS16305)
   KEGG R00219; MetaNetX MNXR102097

2. Propanoate:CoA ligase (AMP-forming) irreversible (r0318i)
   ATP + H+ + Propionate → Propinol adenylate + Diphosphate  (cytosol)
   Genes: SEEM19N_RS08835 or WP_000083873.1

3. Propinol Adenylate:Coa Ligase (AMP-Forming) Ec:6.2.1.17 Ec:6.2.1.1 (r0220)
   Propinol adenylate + CoA ⇌ AMP + H+ + Propanoyl-CoA  (cytosol)
   Genes: SEEM19N_RS08835 or WP_000083873.1
   MetaNetX MNXR5630

4. ATP:(R)-Glycerate 3-Phosphotransferase Ec:2.7.1.31 (r0339)
   ATP + D-glycerate → 3-Phospho-D-glycerate + ADP + H+  (cytosol)
   Genes: (WP_000706486.1 or SEEM19N_RS16885 or SEEM19N_RS19965 or WP_001543411.1) or (WP_000789740.1 or SEEM19N_RS17160 or SEEM19N_RS08160)
   MetaNetX MNXR2756

5. Isocitrate:NADP+ Oxidoreductase (Decarboxylating) Ec:1.1.1.42 (r0422)
   Isocitrate + NADP+ ⇌ oxalatosuccinate(3-) + H+ + NADPH  (cytosol)
   Genes: SEEM19N_RS03440
   KEGG R01899; MetaNetX MNXR105340

6. Oxalosuccinate:NADP+ Oxidoreductase (Decarboxylating) Ec:1.1.1.42 (r0082)
   oxalatosuccinate(3-) + H+ → 2-Oxoglutarate + CO2  (cytosol)
   Genes: SEEM19N_RS03440
   KEGG R00268; MetaNetX MNXR105305

Genes: SEEM19N_RS20555, SEEM19N_RS16300, SEEM19N_RS20550, SEEM19N_RS16305, SEEM19N_RS03440, SEEM19N_RS08835, WP_000083873.1, WP_000706486.1, SEEM19N_RS16885, SEEM19N_RS19965, WP_001543411.1, WP_000789740.1, SEEM19N_RS17160, SEEM19N_RS08160